# Pinene, camphor and geraniol degradation - Rhodospirillum rubrum F11
KEGG pathway rrf00907
Organism: Rhodospirillum rubrum F11 (Prokaryotes > Bacteria > Alphaproteobacteria > Rhodospirillum)
Derived from the reference map by orthology, which does not show that the pathway is active here.
Class: Metabolism > Metabolism of terpenoids and polyketides

## Reactions
  3-Hydroxy-3-(4-methylpent-3-en-1-yl)glutaryl-CoA => 7-Methyl-3-oxo-6-octenoyl-CoA. 3-Hydroxy-3-(4-methylpent-3-en-1-yl)glutaryl-CoA <=> 7-Methyl-3-oxo-6-octenoyl-CoA + Acetate (R08090, EC 4.1.3.4). Catalysed by hydroxymethylglutaryl-CoA lyase: F11_09970.
  7-Methyl-3-oxo-6-octenoyl-CoA => 5-Methylhex-4-enoyl-CoA. 7-Methyl-3-oxo-6-octenoyl-CoA + CoA <=> 5-Methylhex-4-enoyl-CoA + Acetyl-CoA (R08091, EC 2.3.1.16). Catalysed by acetyl-CoA acyltransferase: F11_06775.
  (2E)-5-Methylhexa-2,4-dienoyl-CoA => 3-Hydroxy-5-methylhex-4-enoyl-CoA. (2E)-5-Methylhexa-2,4-dienoyl-CoA + H2O <=> 3-Hydroxy-5-methylhex-4-enoyl-CoA (R08093, EC 4.2.1.17). Catalysed by enoyl-CoA hydratase: F11_19440.
  5-Methyl-3-oxo-4-hexenoyl-CoA => 3-Methylcrotonyl-CoA. 5-Methyl-3-oxo-4-hexenoyl-CoA + CoA <=> 3-Methylcrotonyl-CoA + Acetyl-CoA (R08095, EC 2.3.1.16). Catalysed by acetyl-CoA acyltransferase: F11_06775.
  cis-2-Methyl-5-isopropylhexa-2,5-dienoyl-CoA => 3-Hydroxy-2,6-dimethyl-5-methylene-heptanoyl-CoA. cis-2-Methyl-5-isopropylhexa-2,5-dienoyl-CoA + H2O <=> 3-Hydroxy-2,6-dimethyl-5-methylene-heptanoyl-CoA (R06411, EC 4.2.1.17). Catalysed by enoyl-CoA hydratase: F11_19440.
  trans-2-Methyl-5-isopropylhexa-2,5-dienoyl-CoA => 3-Hydroxy-2,6-dimethyl-5-methylene-heptanoyl-CoA. trans-2-Methyl-5-isopropylhexa-2,5-dienoyl-CoA + H2O <=> 3-Hydroxy-2,6-dimethyl-5-methylene-heptanoyl-CoA (R06412, EC 4.2.1.17). Catalysed by enoyl-CoA hydratase: F11_19440.
  Links (R)-(+)-Citronellal and Citronellate. (R)-(+)-Citronellal + NAD+ + H2O <=> Citronellate + NADH + H+ (R08087, EC 1.2.1.-). Catalysed by citronellol/citronellal dehydrogenase: F11_06755.
  Links (S)-(-)-Citronellal and Citronellate. (S)-(-)-Citronellal + NAD+ + H2O <=> Citronellate + NADH + H+ (R08096, EC 1.2.1.-). Catalysed by citronellol/citronellal dehydrogenase: F11_06755.
  Links beta-Citronellol and (R)-(+)-Citronellal. beta-Citronellol + NAD+ <=> (R)-(+)-Citronellal + NADH + H+ (R10125, EC 1.1.1.-). Catalysed by citronellol/citronellal dehydrogenase: F11_06755.
  Links (-)-Citronellol and (S)-(-)-Citronellal. (-)-Citronellol + NAD+ <=> (S)-(-)-Citronellal + NADH + H+ (R10126, EC 1.1.1.-). Catalysed by citronellol/citronellal dehydrogenase: F11_06755.
